One subsystem of blankName (saracardoso/Metabolic_Models), a genome-scale metabolic model of Homo sapiens: 455 reactions and 65 genes (part 1 of 3).

- ocosatetraenoylcarnitine [cytosol] => ocosatetraenoylcarnitine [mitochondria]. Transport into the Mitochondria (Carnitine), encoded by SLC25A20. Closed in the default model.
- H2O + NAD+ + 2(S)-pristanal => 2 H+ + NADH + pristanic acid in the cytosol. Aldehyde Dehydrogenase (Pristanal, NAD), encoded by ALDH3A2. PMID 11591435, 8528251.
- ATP + CoA + pristanic acid => AMP + PPi + Pristanoyl Coenzyme A in the cytosol. Fatty-Acid- Coenzyme A Ligase (EC 6.2.1.3), encoded by SLC27A2. PMID 11591435.
- eicosanoylcarnitine [cytosol] => eicosanoylcarnitine [mitochondria]. Transport into the Mitochondria (Carnitine), encoded by SLC25A20. Closed in the default model.
- L-palmitoylcarnitine [cytosol] => L-palmitoylcarnitine [mitochondria]. C160 Transport into the Mitochondria, encoded by SLC25A20. PMID 14598172. Closed in the default model.
- palmitoleoyl-carnitine [cytosol] => palmitoleoyl-carnitine [mitochondria]. C161 Transport into the Mitochondria (EC 2.3.1.21), encoded by SLC25A20. Closed in the default model.
- stearoylcarnitine [cytosol] => stearoylcarnitine [mitochondria]. C180 Transport into the Mitochondria, encoded by SLC25A20. PMID 14598172. Closed in the default model.
- arachidonyl-carnitine [cytosol] => arachidonyl-carnitine [mitochondria]. Arachidonic Acid Transport into the Mitochondria, encoded by SLC25A20. PMID 14598172. Closed in the default model.
- docosahexaenoylcarnitine [cytosol] <=> docosahexaenoylcarnitine [mitochondria]. C226 Transport into the Mitochondria, no gene assigned. PMID 14598172.
- (7Z,10Z,13Z,16Z,19Z)-docosapentaenoylcarnitine [cytosol] => (7Z,10Z,13Z,16Z,19Z)-docosapentaenoylcarnitine [mitochondria]. Transport into the Mitochondria (Carnitine), encoded by SLC25A20. Closed in the default model.
- (4Z,7Z,10Z,13Z,16Z)-docosapentaenoylcarnitine [cytosol] <=> (4Z,7Z,10Z,13Z,16Z)-docosapentaenoylcarnitine [mitochondria]. Transport into the Mitochondria (Carnitine) (EC 3.5.4.12), encoded by SLC25A20.
- eicosatrienoylcarnitine [cytosol] => eicosatrienoylcarnitine [mitochondria]. Transport into the Mitochondria (Carnitine), encoded by SLC25A20. Closed in the default model.
- 2,6-dimethylheptanoyl-carnitine [cytosol] => 2,6-dimethylheptanoyl-carnitine [mitochondria]. Transport of 2, 6 Dimethylheptanoyl Carnitine, Mitochondrial (EC 2.5.1.1), no gene assigned. Closed in the default model.
- 4,8-dimethylnonanoylcarnitine [cytosol] => 4,8-dimethylnonanoylcarnitine [mitochondria]. 4, 8 Dimethylnonanoyl Carnitine Transport, Mitochondrial (EC 2.3.1.21), no gene assigned. PMID 9299016, 9819701. Closed in the default model.
- (8Z,11Z,14Z,17Z)-eicosatetraenoylcarnitine [cytosol] => (8Z,11Z,14Z,17Z)-eicosatetraenoylcarnitine [mitochondria]. Transport of 8Z,11Z,14Z,17Z-Eicosatetraenoylcarnitine, Mitochondrial, encoded by SLC25A20. Closed in the default model.
- ATP + CoA + elaidate => (2E)-octadecenoyl-CoA + AMP + PPi in the cytosol. Fatty-Acid- Coenzyme A Ligase (EC 6.2.1.3), encoded by ACSL1. PMID 15292367. Closed in the default model.
- (2E)-octadecenoyl-CoA + L-carnitine => (9E)-octadecenoylcarnitine + CoA in the cytosol. Carnitine O-Palmitoyltransferase (EC 2.3.1.21), encoded by CPT1A or CPT1C or CPT1B. Closed in the default model.
- (9E)-octadecenoylcarnitine [cytosol] <=> (9E)-octadecenoylcarnitine [mitochondria]. Transport of (9E)-Octadecenoylcarnitine, Mitochondrial (EC 2.3.1.21), encoded by SLC25A20.
- (9E)-octadecenoylcarnitine + CoA <=> (2E)-octadecenoyl-CoA + L-carnitine in the mitochondria. Carnitine Transferase (EC 2.6.1.1), encoded by CPT2.
- (2E)-octadecenoyl-CoA + 5 CoA + 4 FAD + 5 H2O + 5 NAD+ => 5 acetyl-CoA + 4 FADH2 + 5 H+ + 5 NADH + octanoyl-CoA in the mitochondria. Beta Oxidation Fatty Acid (EC 4.2.1.74), encoded by ACADM or ACADS. Closed in the default model.
- CoA + 3-Oxo-Cis-8-Tetradecenoyl Coenzyme A <=> acetyl-CoA + Cis-6-Dodecenoyl Coenzyme A in the mitochondria. Acetyl Coenzyme A C-Acyltransferase (EC 2.3.1.16), encoded by HADHA or HADHB or ACAA2. PMID 10407780, 7775433.
- O2 + Cis-6-Dodecenoyl Coenzyme A => H2O2 + trans,cis-lauro-2,6-dienoyl-CoA in the mitochondria. Acyl Coenzyme A Oxidase (EC 1.3.3.6), encoded by ACOX1. PMID 11356164, 7775433.
- 3 CoA + 3 FAD + 3 H2O + 3 NAD+ + octanoyl-CoA => 4 acetyl-CoA + 3 FADH2 + 3 H+ + 3 NADH in the mitochondria. Beta Oxidation of Med/Long Chain Fatty Acid (EC 1.3.99.3), encoded by ACADM or ACADS. PMID 2565344, 3035565. Closed in the default model.
- NADP+ + octanoyl-CoA <=> (2E)-octenoyl-CoA + H+ + NADPH in the mitochondria. Trans-Oct-2-Enoyl Coenzyme A Reductase (EC 1.3.1.38), encoded by PECR or MECR. PMID 12654921.
- octanoyl-CoA + ubiquinone => (2E)-octenoyl-CoA + ubiquinol in the mitochondria. Acyl-CoA Oxidase (EC 1.3.3.6), encoded by ACOX3 or ACOX1. PMID 17603022, 1774065, 3597357, 6240978, 7876265. Closed in the default model.
- CoA + FAD + H2O + NAD+ + octanoyl-CoA => acetyl-CoA + FADH2 + H+ + hexanoyl-CoA + NADH in the mitochondria. Fatty Acid Beta Oxidation (C8->C6), Mitochondrial, encoded by ACADM and ECHS1 and HADH and ACAA2. PMID 20195903, 20490924, 17143551.
- (2E)-hexenoyl-CoA + H+ + NADPH <=> hexanoyl-CoA + NADP+ in the mitochondria. Trans-Hex-2-Enoyl Coenzyme A Reductase (EC 1.3.1.38), encoded by PECR or MECR. PMID 12654921.
- hexanoyl-CoA + ubiquinone => (2E)-hexenoyl-CoA + ubiquinol in the mitochondria. Acyl-CoA Oxidase (EC 1.3.3.6), encoded by ACOX3 or ACOX1. PMID 17603022, 1774065, 3597357, 6240978, 7876265. Closed in the default model.
- (2E)-hexenoyl-CoA + CoA + H2O + NAD+ => acetyl-CoA + butyryl-CoA + H+ + NADH in the mitochondria. Fatty Acid Beta Oxidation (C6:1->C4:0), Mitochondrial, encoded by ECHS1 and HADH and ACAA2. PMID 20195903, 20490924, 17143551.
- butyryl-CoA + CoA + FAD + H2O + NAD+ => 2 acetyl-CoA + FADH2 + H+ + NADH in the mitochondria. Fatty Acid Beta Oxidation (C4->C2), Mitochondrial, encoded by ACADS and ECHS1 and HADH and ACAA2. PMID 20195903, 20490924, 17143551.
- CoA + FAD + H2O + hexanoyl-CoA + NAD+ => acetyl-CoA + butyryl-CoA + FADH2 + H+ + NADH in the mitochondria. Fatty Acid Beta Oxidation (C6->C4), Mitochondrial, encoded by ACADM and ECHS1 and HADH and ACAA2. PMID 20195903, 20490924, 17143551.
- H2O + hexanoyl-CoA => CoA + H+ + Hexanoate (N-C6:0) in the mitochondria. Acyl-Coenzyme A Hydrolase, Mitochondrial, no gene assigned. Closed in the default model.
- CoA + hexadecenoylcarnitine(9) <=> (2E)-hexadecenoyl-CoA + L-carnitine in the mitochondria. C161 Transport into the Mitochondria (EC 2.3.1.21), encoded by CPT2.
- (2E)-hexadecenoyl-CoA + 4 CoA + 3 FAD + 4 H2O + 4 NAD+ => 4 acetyl-CoA + 3 FADH2 + 4 H+ + 4 NADH + octanoyl-CoA in the mitochondria. Beta Oxidation Fatty Acid (EC 4.2.1.74), encoded by ACADM or ACADS. Closed in the default model.
- NADP+ + palmitoyl-CoA <=> (2E)-hexadecenoyl-CoA + H+ + NADPH in the mitochondria. Trans-Hexadec-2-Enoyl Coenzyme A Reductase (EC 1.3.1.38), encoded by PECR or MECR. PMID 12654921.
- CoA + Alpha-Linolenyl Carnitine <=> L-carnitine + linolenoyl-CoA in the mitochondria. Carnitine Transferase, encoded by CPT2.
- L-carnitine [mitochondria] + propanoyl-CoA [cytosol] <=> L-carnitine [cytosol] + propanoyl-CoA [mitochondria]. Active Transport, no gene assigned. PMID 12133002, 4475632, 5810070.
- L-carnitine + (2E)-hexadecenoyl-CoA => CoA + hexadecenoylcarnitine(9) in the cytosol. Carnitine O-Palmitoyltransferase (EC 2.3.1.21), encoded by CPT1A or CPT1C or CPT1B. Closed in the default model.
- hexadecenoylcarnitine(9) [cytosol] <=> hexadecenoylcarnitine(9) [mitochondria]. C161 Transport into the Mitochondria (EC 2.3.1.21), encoded by SLC25A20.
- L-carnitine + oleoyl-CoA => CoA + octadecenoylcarnitine(5) in the cytosol. Transport of Octadecenoyl Coenzyme A into Mitochondrial Matrix (EC 2.3.1.21), encoded by CPT1A or CPT1C or CPT1B. PMID 1988962. Closed in the default model.
- octadecenoylcarnitine(5) [cytosol] => octadecenoylcarnitine(5) [mitochondria]. C181 Transport into the Mitochondria (EC 2.3.1.21), encoded by SLC25A20. PMID 14598172. Closed in the default model.
- CoA + octadecenoylcarnitine(5) => L-carnitine + oleoyl-CoA in the mitochondria. Transport of Octadecenoyl Coenzyme A into Mitochondrial Matrix (EC 2.3.1.21), encoded by CPT2. PMID 1528846, 1988962. Closed in the default model.
- CoA + 11-Octadecenoyl Carnitine <=> L-carnitine + 11-Octadecenoyl Coenzyme A in the mitochondria. Transport of 11-Octadecenoyl Carnitine into the Mitochondrial Matrix, encoded by CPT2.
- 5 CoA + 4 FAD + 5 H2O + 5 NAD+ + 11-Octadecenoyl Coenzyme A => 5 acetyl-CoA + 4 FADH2 + 5 H+ + 5 NADH + octanoyl-CoA in the mitochondria. Beta Oxidation Fatty Acid (EC 4.2.1.74), encoded by ACADM or ACADS. Closed in the default model.
- CoA + FAD + H2O + NAD+ + 11-Octadecenoyl Coenzyme A => acetyl-CoA + FADH2 + H+ + NADH + palmitoleoyl-CoA in the mitochondria. Fatty Acid Beta Oxidation (C18:1->C16:1), Mitochondrial, encoded by ACADVL and HADHA and HADHB. PMID 20195903, 20490924, 17143551.
- 4 CoA + 3 FAD + 4 H2O + 4 NAD+ + palmitoleoyl-CoA => 4 acetyl-CoA + 3 FADH2 + 4 H+ + 4 NADH + octanoyl-CoA in the mitochondria. Beta Oxidation Fatty Acid (EC 4.2.1.74), encoded by ACADM or ACADS. Closed in the default model.
- CoA + FAD + H2O + NAD+ + palmitoleoyl-CoA => acetyl-CoA + FADH2 + H+ + NADH + 7-Tetradecenoyl Coenzyme A in the mitochondria. Fatty Acid Beta Oxidation (C16:1->C14:1), Mitochondrial, encoded by ACADVL and HADHA and HADHB. PMID 20195903, 20490924, 17143551.
- CoA + FAD + H2O + NAD+ + 7-Tetradecenoyl Coenzyme A => acetyl-CoA + FADH2 + H+ + NADH + 5-Dodecenoyl Coenzyme A in the mitochondria. Fatty Acid Beta Oxidation (C14:1->C12:1), Mitochondrial, encoded by ACADVL and HADHA and HADHB. PMID 20195903, 20490924, 17143551.
- CoA + FAD + H2O + NAD+ + 5-Dodecenoyl Coenzyme A => acetyl-CoA + FADH2 + H+ + NADH + trans-3-decenoyl-CoA in the mitochondria. Fatty Acid Beta Oxidation (C12:1->C10:1), Mitochondrial, encoded by ACADM and ECHS1 and HADH and ACAA2. PMID 20195903, 20490924, 17143551.
- FAD + H2O + 7-Tetradecenoyl Coenzyme A => FADH2 + 3-Hydroxy Tetradecenoyl-7 Coenzyme A in the mitochondria. Fatty Acid Beta Oxidation (C14:1->C14:1Oh), Mitochondrial, encoded by ACADVL and HADHA. PMID 21281499.
- 3-Hydroxy Tetradecenoyl-7 Coenzyme A [mitochondria] <=> 3-Hydroxy Tetradecenoyl-7 Coenzyme A [cytosol]. Transport of 3-Hydroxytetradecenoyl Coenzyme A from Mitochondria into Cytosol, encoded by DBI. PMID 20511713, 11859412, 16908521, 8001684.
- L-carnitine + 3-Hydroxy Tetradecenoyl-7 Coenzyme A <=> CoA + 3-Hydroxy Tetradecenoyl-7-Carnitine in the cytosol. Production of 3-Hydroxytetradecenoyl Carnitine, encoded by CPT1A or CPT1C or CPT1B. PMID 21281499.
- 3-Hydroxy Tetradecenoyl-7-Carnitine [cytosol] => 3-Hydroxy Tetradecenoyl-7-Carnitine [extracellular]. Excretion of 3-Hydroxy Tetradecenoyl-7-Carnitine, no gene assigned. PMID 21281499. Closed in the default model.
- FAD + H2O + palmitoleoyl-CoA => FADH2 + 3-Hydroxyhexadecenoyl Coenzyme A in the mitochondria. Production of 3-Hydroxyhexadecenoylcoa, encoded by ACADVL and HADHA. PMID 9510849, 10657369.
- 3-Hydroxyhexadecenoyl Coenzyme A [mitochondria] <=> 3-Hydroxyhexadecenoyl Coenzyme A [cytosol]. Transport of 3-Hydroxyhexadecenoylcoa from Mitochondria into the Cytosol, encoded by DBI. PMID 20511713, 11859412, 16908521, 8001684.
- L-carnitine + 3-Hydroxyhexadecenoyl Coenzyme A <=> CoA + 3-Hydroxyhexadecenoylcarnitine in the cytosol. Production of 3-Hydroxyhexadecenoylcarnitine, encoded by CPT1A or CPT1C or CPT1B. PMID 15794660.
- 3-Hydroxyhexadecenoylcarnitine [cytosol] => 3-Hydroxyhexadecenoylcarnitine [extracellular]. Transport of 3-Hydroxyhexadecenoyl Carnitine into Extra Cellular Space, no gene assigned. PMID 19720082. Closed in the default model.
- 5 CoA + 4 FAD + 5 H2O + 5 NAD+ + oleoyl-CoA => 5 acetyl-CoA + 4 FADH2 + 5 H+ + 5 NADH + octanoyl-CoA in the mitochondria. Beta Oxidation Fatty Acid (EC 4.2.1.74), encoded by ACADM or ACADS. Closed in the default model.
- CoA + octadecenoylcarnitine(5) => L-carnitine + oleoyl-CoA in the cytosol. Carnitine Octadecenoyl Transferase, no gene assigned. PMID 21749716. Closed in the default model.
- L-carnitine + linolenoyl-CoA <=> CoA + Alpha-Linolenyl Carnitine in the cytosol. Carnitine O-Palmitoyltransferase (EC 2.3.1.21), encoded by CPT1A or CPT1C or CPT1B.
- Alpha-Linolenyl Carnitine [cytosol] <=> Alpha-Linolenyl Carnitine [mitochondria]. Transport into the Mitochondria (Carnitine), encoded by SLC25A20.
- decanoyl-CoA + L-carnitine <=> CoA + Decanoyl Carnitine in the cytosol. Production of Decanoylcarnitine, encoded by CPT1A or CPT1C or CPT1B. PMID 18767270, 18075239.
- Decanoyl Carnitine [cytosol] => Decanoyl Carnitine [extracellular]. Transport of Decanoyl Carnitine into Extra Cellular Space, no gene assigned. PMID 19720082. Closed in the default model.
- L-carnitine + Sebacoyl Coenzyme A => CoA + Sebacoyl Carnitine in the cytosol. Production of Sebacoylcarnitine, encoded by CPT1A or CPT1C or CPT1B. PMID 20173117. Closed in the default model.
- Sebacoyl Carnitine [cytosol] => Sebacoyl Carnitine [extracellular]. Transport of Sebacoyl Carnitine into Extra Cellular Space, no gene assigned. PMID 6959231, 3119938. Closed in the default model.
- L-carnitine + (S)-hydroxydecanoyl-CoA <=> CoA + 3-Hydroxydecanoylcarnitine in the cytosol. Production of 3-Ohdecanoylcarnitinec, encoded by CPT1A or CPT1C or CPT1B. PMID 10657396, 15794660.
- 3-Hydroxydecanoylcarnitine [cytosol] => 3-Hydroxydecanoylcarnitine [extracellular]. Transport of 3-Hydroxydecanoyl Carnitine into Extra Cellular Space, no gene assigned. PMID 19720082. Closed in the default model.
- lauroyl-CoA + L-carnitine => CoA + Lauroyl Carnitine in the cytosol. Production of Dodecanoylcarnitine, encoded by CPT1A or CPT1C or CPT1B. PMID 12828998, 9498103, 3955080. Closed in the default model.
- Lauroyl Carnitine [cytosol] => Lauroyl Carnitine [extracellular]. Transport of Lauroyl Carnitine into Extra Cellular Space, no gene assigned. PMID 21463612, 12828998, 9498103, 20026021. Closed in the default model.
- L-carnitine + (S)-3-hydroxydodecanoyl-CoA <=> CoA + 3-Hydroxydodecanoylcarnitine in the cytosol. Production of 3-Ohdodecanoylcarnitinec, encoded by CPT1A or CPT1C or CPT1B. PMID 10657396, 15794660.
- 3-Hydroxydodecanoylcarnitine [cytosol] => 3-Hydroxydodecanoylcarnitine [extracellular]. Transport of 3-Hydroxydodecanoyl Carnitine into Extra Cellular Space, no gene assigned. PMID 15535801.
- L-carnitine + myristoyl-CoA <=> CoA + tetradecanoylcarnitine in the cytosol. Production of Myristoylcarnitine, encoded by CPT1A or CPT1C or CPT1B. PMID 19137688, 15653102, 12403251.
- L-carnitine + Tetradecadienoyl Coenzyme A => CoA + Tetradecadienoyl Carnitine in the cytosol. Production of Tetradecadienoylcarnitine, encoded by CPT1A or CPT1C or CPT1B. PMID 11433098. Closed in the default model.
- Tetradecadienoyl Carnitine [cytosol] => Tetradecadienoyl Carnitine [extracellular]. Transport of Tetradecadienoyl Carnitine into Extra Cellular Space, no gene assigned. PMID 19720082. Closed in the default model.
- L-carnitine + 3-Hydroxy Trans5,8Tetradecadienoyl Coenzyme A <=> CoA + 3-Hydroxy Trans5,8Tetradecadienoyl Carnitine in the cytosol. Production of 3-Hydroxytetradeca Dienoyl Carnitine, encoded by CPT1A or CPT1C or CPT1B. PMID 21281499.
- 3-Hydroxy Trans5,8Tetradecadienoyl Carnitine [cytosol] => 3-Hydroxy Trans5,8Tetradecadienoyl Carnitine [extracellular]. Excretion of 3-Hydroxy Trans5,8Tetradecadienoyl Carnitine, no gene assigned. PMID 21281499. Closed in the default model.
- L-carnitine + (S)-3-hydroxytetradecanoyl-CoA <=> CoA + 3-Hydroxy-Tetradecanoyl Carnitine in the cytosol. Production of 3-Hydroxytetradecanoylcarnitine, encoded by CPT1A or CPT1C or CPT1B. PMID 15896654.
- 3-Hydroxy-Tetradecanoyl Carnitine [cytosol] => 3-Hydroxy-Tetradecanoyl Carnitine [extracellular]. Transport of 3-Hydroxy-Tetradecanoyl Carnitine into Extra Cellular Space, no gene assigned. PMID 20583174. Closed in the default model.
- L-carnitine + 3-Hydroxy Trans7,10-Hexadecadienoyl Coenzyme A <=> CoA + 3-Hydroxy Trans7,10-Hexadecadienoyl Carnitine in the cytosol. Production of 3-Hydroxy Hexadecadienoyl Carnitine, encoded by CPT1A or CPT1C or CPT1B. PMID 21281499.
- 3-Hydroxy Trans7,10-Hexadecadienoyl Carnitine [cytosol] => 3-Hydroxy Trans7,10-Hexadecadienoyl Carnitine [extracellular]. Excretion of 3-Hydroxy Trans7,10-Hexadecadienoyl Carnitine, no gene assigned. PMID 21281499.
- L-carnitine + Hexadecanedioyl Coenzyme A <=> CoA + Hexadecanedioic Acid Mono-L-Carnitine Ester in the cytosol. Production of Hexadecanedioylcarnitine, encoded by CPT1A or CPT1C or CPT1B. PMID 20173117.
- Hexadecanedioic Acid Mono-L-Carnitine Ester [cytosol] => Hexadecanedioic Acid Mono-L-Carnitine Ester [extracellular]. Transport of Hexadecanedioic Acid Mono-L-Carnitine Ester into Extra Cellular Space, no gene assigned. PMID 2064600. Closed in the default model.
- L-carnitine + 3-Hydroxyhexadecanoyl Coenzyme A <=> CoA + 3-Hydroxyhexadecanoylcarnitine in the cytosol. Production of 3-Hydroxyhexadecanoylcarnitinec, encoded by CPT1A or CPT1C or CPT1B. PMID 15794660.
- 3-Hydroxyhexadecanoylcarnitine [cytosol] => 3-Hydroxyhexadecanoylcarnitine [extracellular]. Transport of 3-Hydroxyhexadecanoyl Carnitine into Extra Cellular Space, no gene assigned. PMID 19720082. Closed in the default model.
- L-carnitine + 3-Hydroxyoctadecadienoyl Coenzyme A <=> CoA + 3-Hydroxyoctadecadienoylcarnitine in the cytosol. Production of 3-Hydroxyoctadecadienoylcarnitine, encoded by CPT1A or CPT1C or CPT1B. PMID 15794660.
- 3-Hydroxyoctadecadienoylcarnitine [cytosol] => 3-Hydroxyoctadecadienoylcarnitine [extracellular]. Transport of 3-Hydroxyoctadecadienoyl Carnitine into Extra Cellular Space, no gene assigned. Closed in the default model.
- L-carnitine + (S)-3-Hydroxyoctadecanoyl Coenzyme A <=> CoA + 3-Hydroxyoctadecanoyl Carnitine in the cytosol. Production of 3-Hydroxyoctadecanoylcarnitine, encoded by CPT1A or CPT1C or CPT1B. PMID 7977144.
- 3-Hydroxyoctadecanoyl Carnitine [cytosol] => 3-Hydroxyoctadecanoyl Carnitine [extracellular]. Transport of 3-Hydroxyoctadecanoyl Carnitine into Extra Cellular Space, no gene assigned. PMID 19720082. Closed in the default model.
- L-carnitine + (R)-3-hydroxybutanoyl-CoA <=> CoA + 3-Hydroxy Butyryl Carnitine in the cytosol. Production of 3-Hydroxybytyryl Carnitinec, encoded by CPT1A or CPT1C or CPT1B. PMID 17442642.
- 3-Hydroxy Butyryl Carnitine [cytosol] => 3-Hydroxy Butyryl Carnitine [extracellular]. Transport of 3-Hydroxy Butyryl Carnitine into Extra Cellular Space, no gene assigned. PMID 20157782, 17347912, 11489939. Closed in the default model.
- L-carnitine + isovaleryl-CoA <=> CoA + Isovaleryl Carnitine in the cytosol. Production of Isovalerylcarnitine, encoded by CPT1A or CPT1C or CPT1B. PMID 20807522, 20591710.
- Isovaleryl Carnitine [cytosol] => Isovaleryl Carnitine [extracellular]. Transport of Isovaleryl Carnitine into the Extra Cellular Space, no gene assigned. PMID 19720082. Closed in the default model.
- L-carnitine + tiglyl-CoA <=> CoA + Tiglyl Carnitine in the cytosol. Production of Tiglylcarnitine, encoded by CPT1A or CPT1C or CPT1B. PMID 8930414, 14518824.
- Tiglyl Carnitine [cytosol] => Tiglyl Carnitine [extracellular]. Transport of Tiglyl Carnitine into the Extra Cellular Fluid, no gene assigned. PMID 20157782. Closed in the default model.
- hexanoyl-CoA + L-carnitine <=> CoA + Hexanoyl Carnitine in the cytosol. Production of Hexanoylcarnitine, encoded by CPT1A or CPT1C or CPT1B. PMID 8214594, 8496747, 8491807.
- Hexanoyl Carnitine [cytosol] => Hexanoyl Carnitine [extracellular]. Transport of Hexanoyl Carnitine into the Extra Cellular Fluid, no gene assigned. PMID 19720082. Closed in the default model.
- L-carnitine + Adipoyl Coenzyme A => CoA + Adipoyl Carnitine in the cytosol. Production of Adipoylcarnitine, encoded by CPT1A or CPT1C or CPT1B. Closed in the default model.
- Adipoyl Carnitine [cytosol] => Adipoyl Carnitine [extracellular]. Transport of Adipoyl Carnitine into the Extra Cellular Fluid, no gene assigned. PMID 19720082. Closed in the default model.
- L-carnitine + Suberyl Coenzyme A => CoA + Suberyl Carnitine in the cytosol. Production of Suberylcarnitine, encoded by CPT1A or CPT1C or CPT1B. Closed in the default model.
- Suberyl Carnitine [cytosol] => Suberyl Carnitine [extracellular]. Transport of Suberyl Carnitine into the Extra Cellular Space, no gene assigned. PMID 6959231. Closed in the default model.
- L-carnitine + Dodecanedioyl Coenzyme A => CoA + Dodecanedioyl Carnitine in the cytosol. Formation of Dodecanedioyl Carnitine, encoded by CPT1A or CPT1C or CPT1B. PMID 16146704. Closed in the default model.
- Dodecanedioyl Carnitine [cytosol] => Dodecanedioyl Carnitine [extracellular]. Excretion of Dodecanedioyl Carnitine, no gene assigned. PMID 16146704. Closed in the default model.
- Dodecanedioyl Carnitine [peroxisome] <=> Dodecanedioyl Carnitine [cytosol]. Transport of Dodecanedioyl Carnitine into Cytosol, encoded by SLC25A20. PMID 18264800.
- L-carnitine + malonyl-CoA => CoA + Malonyl Carnitine in the cytosol. Malonylcoa->Malonylcarnitine, encoded by CPT1A or CPT1C or CPT1B. PMID 12651823, 18192268. Closed in the default model.
- Malonyl Carnitine [cytosol] => Malonyl Carnitine [extracellular]. Transport of Malonyl Carnitine into Extra Cellular Space, no gene assigned. PMID 19720082. Closed in the default model.
- L-carnitine + succinyl-CoA => CoA + Succinyl Carnitine in the cytosol. Succ->C4Dcc, encoded by CPT1A or CPT1C or CPT1B. PMID 15060085. Closed in the default model.
- Succinyl Carnitine [cytosol] => Succinyl Carnitine [extracellular]. Transport of Succinyl Carnitine into the Extra Cellular Space, no gene assigned. PMID 9266369. Closed in the default model.
- H+ + L-carnitine + glutaryl-CoA <=> CoA + Glutaryl Carnitine in the cytosol. Production of Glutaryl Carnitine, encoded by CPT1A or CPT1C or CPT1B. PMID 16602100.
- Glutaryl Carnitine [cytosol] => Glutaryl Carnitine [extracellular]. Transport of Glutaryl Carnitine into the Extra Cellular Fluid, no gene assigned. PMID 19720082. Closed in the default model.
- L-carnitine + 3-Hydroxyisovaleryl Coenzyme A <=> CoA + 3-Hydroxy-Isovaleryl Carnitine in the cytosol. (3-Hydroxyisovalerylcoa->3-Hydroxyisovalerylcarnitine), encoded by CPT1A or CPT1C or CPT1B. PMID 8582058.
- 3-Hydroxy-Isovaleryl Carnitine [cytosol] => 3-Hydroxy-Isovaleryl Carnitine [extracellular]. Transport of 3-Hydroxy-Isovaleryl Carnitine into Extra Cellular Space, no gene assigned. PMID 19720082. Closed in the default model.
- L-carnitine + 11-Octadecenoyl Coenzyme A <=> CoA + 11-Octadecenoyl Carnitine in the cytosol. Transport of 11-Octadecenoyl Carnitine into the Mitochondrial Matrix, encoded by CPT1A or CPT1C or CPT1B.
- 11-Octadecenoyl Carnitine [cytosol] <=> 11-Octadecenoyl Carnitine [mitochondria]. Transport of 11-Octadecenoyl Carnitine into the Mitochondrial Matrix, encoded by SLC25A20.
- 5 CoA + 2 FAD + 5 H2O + linolenoyl-CoA + 5 NAD+ => 5 acetyl-CoA + 2 FADH2 + 5 H+ + 5 NADH + octanoyl-CoA in the mitochondria. Beta Oxidation of Fatty Acid (EC 4.2.1.74), encoded by ACADM or ACADS. Closed in the default model.
- CoA + FAD + H2O + linolenoyl-CoA + NAD+ => acetyl-CoA + FADH2 + H+ + NADH + 7,10,13-Hexadecatrienoyl Coenzyme A in the mitochondria. Fatty Acid Beta Oxidation (C18:3->C16:3), Mitochondrial, encoded by ACADVL and HADHA and HADHB. PMID 20195903, 20490924, 17143551.
- CoA + FAD + H2O + NAD+ + 7,10,13-Hexadecatrienoyl Coenzyme A => acetyl-CoA + FADH2 + H+ + NADH + 5,8,11-Tetradecatrienoyl Coenzyme A in the mitochondria. Fatty Acid Beta Oxidation (C16:3->C14:3), Mitochondrial, encoded by ACADVL and HADHA and HADHB. PMID 20195903, 20490924, 17143551.
- CoA + FAD + H2O + NAD+ + 5,8,11-Tetradecatrienoyl Coenzyme A => acetyl-CoA + FADH2 + H+ + NADH + 3,6,9-Dodecatrienoyl Coenzyme A in the mitochondria. Fatty Acid Beta Oxidation (C14:3->C12:3), Mitochondrial, encoded by ACADVL and HADHA and HADHB. PMID 20195903, 20490924, 17143551.
- 3,6,9-Dodecatrienoyl Coenzyme A => 2,6,9-Dodecatrienoyl Coenzyme A in the mitochondria. Isomerization (C12:3), Mitochondrial, encoded by ECI1. PMID 15351645.
- CoA + H2O + NAD+ + 2,6,9-Dodecatrienoyl Coenzyme A => acetyl-CoA + H+ + NADH + 4,7-Decadienoyl Coenzyme A in the mitochondria. Fatty Acid Beta Oxidation (C12:3->C10:2), Mitochondrial, encoded by ECHS1 and HADH and ACAA2. PMID 20195903, 20490924, 17143551.
- FAD + 4,7-Decadienoyl Coenzyme A => FADH2 + 2,4,7-Decatrienoyl Coenzyme A in the mitochondria. Fatty Acid Beta Oxidation (C10:2->C10:3), Mitochondrial, encoded by ACADM. PMID 15337167.
- H+ + NADPH + 2,4,7-Decatrienoyl Coenzyme A => NADP+ + 3,7-Decadienoyl Coenzyme A in the mitochondria. Fatty Acid Beta Oxidation (C10:3->C10:2), Mitochondrial, encoded by DECR1. PMID 7818482.
- 3,7-Decadienoyl Coenzyme A => 2,7-Decadienoyl Coenzyme A in the mitochondria. Isomerization (C10:2), Mitochondrial, encoded by ECI1. PMID 15351645.
- CoA + H2O + NAD+ + 2,7-Decadienoyl Coenzyme A => acetyl-CoA + H+ + NADH + 5-Octenoyl Coenzyme A in the mitochondria. Fatty Acid Beta Oxidation (C10:2->C8:1), Mitochondrial, encoded by ECHS1 and HADH and ACAA2. PMID 20195903, 20490924, 17143551.
- CoA + FAD + H2O + NAD+ + 5-Octenoyl Coenzyme A => acetyl-CoA + FADH2 + H+ + NADH + 3-Hexenoyl Coenzyme A in the mitochondria. Fatty Acid Beta Oxidation (C8:1->C6:1), Mitochondrial, encoded by ACADM and ECHS1 and HADH and ACAA2. PMID 20195903, 20490924, 17143551.
- 3-Hexenoyl Coenzyme A => (2E)-hexenoyl-CoA in the mitochondria. Isomerization (C6:1), Mitochondrial, encoded by ECI1. PMID 15351645.
- H2O + 7,10,13-Hexadecatrienoyl Coenzyme A => CoA + H+ + (Z,Z,Z)-7,10,13-Hexadecatrienoic Acid in the mitochondria. Hydrolysis of 7, 10, 13-Hexadecatrienoylcoa to 7, 10, 13-Hexadecatrienoic Acid (EC 3.1.2.2), encoded by ACOT7 or ACOT8 or ACOT13 or ACOT2. PMID 11755680. Closed in the default model.
- ATP + CoA + Phytanate <=> AMP + phytanoyl-CoA + PPi in the cytosol. Fatty-Acid- Coenzyme A Ligase (EC 6.2.1.3), encoded by SLC27A2.
- ATP + CoA + butyrate => AMP + butyryl-CoA + PPi in the mitochondria. Fatty-Acid- Coenzyme A Ligase (Butanoate), Mitochondrial (EC 6.2.1.2), encoded by ACSM1. PMID 11470804, 3297476. Closed in the default model.
- 7 CoA + 7 FAD + 7 H2O + heptadecanoyl-CoA + 7 NAD+ => 7 acetyl-CoA + 7 FADH2 + 7 H+ + 7 NADH + propanoyl-CoA in the mitochondria. Beta Oxidation of Long Chain Fatty Acid (Odd Chain) (EC 1.3.99.3), encoded by ACADM. PMID 2565344. Closed in the default model.
- 5 CoA + 3 FAD + 5 H2O + linoleoyl-CoA + 5 NAD+ => 5 acetyl-CoA + 3 FADH2 + 5 H+ + 5 NADH + octanoyl-CoA in the mitochondria. Beta Oxidation of Fatty Acid (EC 4.2.1.74), encoded by ACADM or ACADS. Closed in the default model.
- (6Z,9Z)-octadecadienoyl-CoA + 5 CoA + 3 FAD + 5 H2O + 5 NAD+ => 5 acetyl-CoA + 3 FADH2 + 5 H+ + 5 NADH + octanoyl-CoA in the mitochondria. Beta Oxidation of Fatty Acid (EC 4.2.1.74), encoded by ACADM or ACADS. Closed in the default model.
- CoA + eicosanoyl-CoA + FAD + H2O + NAD+ => acetyl-CoA + FADH2 + H+ + NADH + stearoyl-CoA in the mitochondria. Beta Oxidation of Long Chain Fatty Acid (EC 4.2.1.74), encoded by ACADM or ACADS. Closed in the default model.
- CoA + FAD + H2O + NAD+ + stearoyl-CoA => acetyl-CoA + FADH2 + H+ + NADH + palmitoyl-CoA in the mitochondria. Beta Oxidation of Long Chain Fatty Acid (EC 1.3.99.3), encoded by ACADM or ACADS. PMID 2565344, 3035565. Closed in the default model.
- 7 CoA + 7 FAD + 7 H2O + 7 NAD+ + palmitoyl-CoA => 8 acetyl-CoA + 7 FADH2 + 7 H+ + 7 NADH in the mitochondria. Beta Oxidation of Long Chain Fatty Acid (EC 1.3.99.3), encoded by ACADM or ACADS. PMID 2565344, 3035565. Closed in the default model.
- 4 CoA + 4 FAD + 4 H2O + 4 NAD+ + palmitoyl-CoA => 4 acetyl-CoA + 4 FADH2 + 4 H+ + 4 NADH + octanoyl-CoA in the mitochondria. Beta Oxidation of Long Chain Fatty Acid (EC 4.2.1.74), encoded by ACADM or ACADS. Closed in the default model.
- palmitoyl-CoA + ubiquinone => (2E)-hexadecenoyl-CoA + ubiquinol in the mitochondria. Palmitoyl Coenzyme A:Oxygen 2-Oxidoreductase (EC 1.3.99.3), encoded by ACADVL or ACOX3 or ACADL or ACADM or ACOX1. PMID 17603022, 1774065, 3597357, 6240978, 7876265. Closed in the default model.
- CoA + FAD + H2O + NAD+ + palmitoyl-CoA => acetyl-CoA + FADH2 + H+ + myristoyl-CoA + NADH in the mitochondria. Fatty Acid Beta Oxidation (C16->C14), Mitochondrial, encoded by ACADVL and HADHA and HADHB. PMID 20195903, 20490924, 17143551.
- 6 CoA + 6 FAD + 6 H2O + myristoyl-CoA + 6 NAD+ => 7 acetyl-CoA + 6 FADH2 + 6 H+ + 6 NADH in the mitochondria. Beta Oxidation of Long Chain Fatty Acid (EC 1.3.99.3), encoded by ACADM or ACADS. PMID 2565344. Closed in the default model.
- myristoyl-CoA + NADP+ <=> (2E)-tetradecenoyl-CoA + H+ + NADPH in the mitochondria. Trans-Tetradec-2-Enoyl Coenzyme A Reductase (EC 1.3.1.38), encoded by PECR or MECR. PMID 12654921.
- myristoyl-CoA + ubiquinone => (2E)-tetradecenoyl-CoA + ubiquinol in the mitochondria. Acyl-CoA Oxidase (EC 1.3.3.6), encoded by ACOX3 or ACOX1. PMID 17603022, 1774065, 3597357, 6240978, 7876265. Closed in the default model.
- CoA + FAD + H2O + myristoyl-CoA + NAD+ => acetyl-CoA + FADH2 + H+ + lauroyl-CoA + NADH in the mitochondria. Fatty Acid Beta Oxidation (C14->C12), Mitochondrial, encoded by ACADVL and HADHA and HADHB. PMID 20195903, 20490924, 17143551.
- lauroyl-CoA + NADP+ <=> (2E)-dodecenoyl-CoA + H+ + NADPH in the mitochondria. Trans-Dodec-2-Enoyl Coenzyme A Reductase (EC 1.3.1.38), encoded by PECR or MECR. PMID 12654921.
- lauroyl-CoA + ubiquinone => (2E)-dodecenoyl-CoA + ubiquinol in the mitochondria. Acyl-CoA Oxidase (EC 1.3.3.6), encoded by ACOX3 or ACOX1. PMID 17603022, 1774065, 3597357, 6240978, 7876265. Closed in the default model.
- CoA + FAD + H2O + lauroyl-CoA + NAD+ => acetyl-CoA + decanoyl-CoA + FADH2 + H+ + NADH in the mitochondria. Fatty Acid Beta Oxidation (C12->C10), Mitochondrial, encoded by ACADM and ECHS1 and HADH and ACAA2. PMID 20195903, 20490924, 17143551.
- decanoyl-CoA + NADP+ <=> (2E)-decenoyl-CoA + H+ + NADPH in the mitochondria. Trans-Dec-2-Enoyl Coenzyme A Reductase (EC 1.3.1.38), encoded by PECR or MECR. PMID 12654921.
- (2E)-decenoyl-CoA + CoA + H2O + NAD+ => acetyl-CoA + H+ + NADH + octanoyl-CoA in the mitochondria. Fatty Acid Beta Oxidation (C10:1->C8), Mitochondrial, encoded by ECHS1 and HADH and ACAA2. PMID 20195903, 20490924, 17143551.
- decanoyl-CoA + ubiquinone => (2E)-decenoyl-CoA + ubiquinol in the mitochondria. Acyl-CoA Oxidase (EC 1.3.3.6), encoded by ACOX3 or ACOX1. PMID 17603022, 1774065, 3597357, 6240978, 7876265. Closed in the default model.
- decanoyl-CoA + FAD + H2O => (S)-hydroxydecanoyl-CoA + FADH2 in the mitochondria. Fatty Acid Beta Oxidation (C10->Ohc10), Mitochondrial, encoded by ACADM and ECHS1. PMID 1730577, 1912723, 7318031.
- (S)-hydroxydecanoyl-CoA [mitochondria] <=> (S)-hydroxydecanoyl-CoA [cytosol]. Transport of (S)-3-Hydroxydecanoyl Coenzyme A from Mitochondria into the Cytosol, encoded by DBI. PMID 20511713, 11859412, 16908521, 8001684.
- CoA + decanoyl-CoA + FAD + H2O + NAD+ => acetyl-CoA + FADH2 + H+ + NADH + octanoyl-CoA in the mitochondria. Fatty Acid Beta Oxidation (C10->C8), Mitochondrial, encoded by ACADM and ECHS1 and HADH and ACAA2. PMID 20195903, 20490924, 17143551.
- FAD + H2O + lauroyl-CoA => (S)-3-hydroxydodecanoyl-CoA + FADH2 in the mitochondria. Fatty Acid Beta Oxidation (C12->Ohc12), Mitochondrial, encoded by ACADM and ECHS1. PMID 1730577.
- (S)-3-hydroxydodecanoyl-CoA [mitochondria] <=> (S)-3-hydroxydodecanoyl-CoA [cytosol]. Transport of (S)-3-Hydroxydodecanoyl Coenzyme A from Mitochondria into the Cytosol, encoded by DBI. PMID 20511713, 11859412, 16908521, 8001684.
- FAD + H2O + myristoyl-CoA => (S)-3-hydroxytetradecanoyl-CoA + FADH2 in the mitochondria. Fatty Acid Beta Oxidation (C14->C14Oh), Mitochondrial, encoded by ACADVL and HADHA. PMID 11427448.
- (S)-3-hydroxytetradecanoyl-CoA [mitochondria] <=> (S)-3-hydroxytetradecanoyl-CoA [cytosol]. Transport of (S)-3-Hydroxytetradecanoyl Coenzyme A from Mitochondria into the Cytosol, encoded by DBI. PMID 20511713, 11859412, 16908521, 8001684.
- FAD + H2O + palmitoyl-CoA => FADH2 + 3-Hydroxyhexadecanoyl Coenzyme A in the mitochondria. Fatty Acid Beta Oxidation (C16->C16Oh), Mitochondrial, encoded by ACADVL and HADHA. PMID 9510849, 10657369.
- 3-Hydroxyhexadecanoyl Coenzyme A [mitochondria] <=> 3-Hydroxyhexadecanoyl Coenzyme A [cytosol]. Transport of 3-Hydroxyhexadecanoylcoa from Mitochondria into the Cytosol, encoded by DBI. PMID 20511713, 11859412, 16908521, 8001684.
- FAD + H2O + stearoyl-CoA => FADH2 + (S)-3-Hydroxyoctadecanoyl Coenzyme A in the mitochondria. Fatty Acid Beta Oxidation (C18->C18Oh), Mitochondrial, encoded by ACADVL and HADHA. PMID 11751554.
- (S)-3-Hydroxyoctadecanoyl Coenzyme A [mitochondria] <=> (S)-3-Hydroxyoctadecanoyl Coenzyme A [cytosol]. Transport of (S)-3-Hydroxyoctadecanoyl Coenzyme A from Mitochondria into the Cytosol, encoded by DBI. PMID 20511713, 11859412, 16908521, 8001684.
- CoA + dihomo-gamma-linolenoyl-CoA + FAD + H2O + NAD+ => acetyl-CoA + FADH2 + gamma-linolenoyl-CoA + H+ + NADH in the mitochondria. Beta Oxidation of Fatty Acid (EC 4.2.1.74), encoded by ACADM or ACADS. Closed in the default model.
- 5 CoA + gamma-linolenoyl-CoA + 5 H2O + 5 NAD+ + 2 O2 => 5 acetyl-CoA + 5 H+ + 2 H2O2 + 5 NADH + octanoyl-CoA in the mitochondria. Beta Oxidation of Fatty Acid (EC 4.2.1.74), encoded by ACADM or ACADS. Closed in the default model.
- CoA + FAD + gamma-linolenoyl-CoA + H2O + NAD+ => acetyl-CoA + FADH2 + H+ + NADH + 4,7,10-Hexadecatrienoyl Coenzyme A in the mitochondria. Fatty Acid Beta Oxidation (C18:3->C16:3), Mitochondrial, encoded by ACADVL and HADHA and HADHB. PMID 20195903, 20490924, 17143551.
- FAD + 4,7,10-Hexadecatrienoyl Coenzyme A => FADH2 + 2,4,7,10-Hexadecatetraenoyl Coenzyme A in the mitochondria. Fatty Acid Beta Oxidation (C16:3->C16:4), Mitochondrial, encoded by ACADVL. PMID 17374501.

Subsystem: Fatty acid oxidation